iEcun (maureencarey/paradigm), a genome-scale metabolic model of an organism or community that the file does not name: subsystems with one or two reactions
The model file names no subsystems; reactions are grouped by the subsystem or pathway that their identifiers have in BiGG, VMH, KEGG or MetaCyc, so a group may be only a fragment of its pathway.

- ATP + H2O -> ADP + H+ + Phosphate in the cytoplasm. Nucleoside-triphosphatase (ATP) (EC 3.6.3.3, 3.6.3.38, 3.6.3.28, 3.6.3.21, 3.6.3.32, 3.6.3.34, 3.6.3.31, 3.6.3.20, 3.6.3.47, 3.6.3.41, 3.6.4.3, 3.6.4.7, 3.6.3.51, 3.6.4.1, 3.6.4.11, 3.6.3.6, 3.6.3.26, 3.6.3.7, 3.6.3.4, 3.6.3.49, 3.6.4.6, 3.6.4.9, 3.6.3.11, 3.6.1.3, 3.6.3.22, 3.6.3.5, 3.6.3.29, 3.6.3.18, 3.6.3.42, 3.6.3.17, 3.6.3.44, 3.6.3.19, 3.6.3.2, 3.6.3.25, 3.6.3.14, 3.6.4.8, 3.6.3.43, 3.6.3.30, 3.6.3.23, 3.6.3.8, 3.6.3.37, 3.6.3.15, 3.6.3.48, 3.6.3.36, 3.6.3.12, 3.6.4.4, 3.6.3.27, 3.6.3.24, 3.6.3.52, 3.6.3.1, 3.6.4.5, 3.6.3.54, 3.6.3.39, 3.6.1.8, 3.6.4.13, 3.6.3.10, 3.6.3.16, 3.6.1.15, 3.6.1.5, 3.6.4.2, 3.6.3.33, 3.6.3.50, 3.6.3.35, 3.6.4.12, 3.6.3.9, 3.6.3.40, 3.6.4.10, 3.6.3.53, 3.6.3.46), no gene assigned.
- ATP + H2O -> ADP + H+ + Phosphate in the cytoplasm. ATP maintenance requirement (EC 3.6.3.3, 3.6.3.38, 3.6.3.28, 3.6.3.21, 3.6.3.32, 3.6.3.34, 3.6.3.31, 3.6.3.20, 3.6.3.47, 3.6.3.41, 3.6.4.3, 3.6.4.7, 3.6.3.51, 3.6.4.1, 3.6.4.11, 3.6.3.6, 3.6.3.26, 3.6.3.7, 3.6.3.4, 3.6.3.49, 3.6.4.6, 3.6.4.9, 3.6.3.11, 3.6.1.3, 3.6.3.22, 3.6.3.5, 3.6.3.29, 3.6.3.18, 3.6.3.42, 3.6.3.17, 3.6.3.44, 3.6.3.19, 3.6.3.2, 3.6.3.25, 3.6.3.14, 3.6.4.8, 3.6.3.43, 3.6.3.30, 3.6.3.23, 3.6.3.8, 3.6.3.37, 3.6.3.15, 3.6.3.48, 3.6.3.36, 3.6.3.12, 3.6.4.4, 3.6.3.27, 3.6.3.24, 3.6.3.52, 3.6.3.1, 3.6.4.5, 3.6.3.54, 3.6.3.39, 3.6.1.8, 3.6.4.13, 3.6.3.10, 3.6.3.16, 3.6.1.15, 3.6.1.5, 3.6.4.2, 3.6.3.33, 3.6.3.50, 3.6.3.35, 3.6.4.12, 3.6.3.9, 3.6.3.40, 3.6.4.10, 3.6.3.53, 3.6.3.46), encoded by ECU02_0100 or ECU05_0060 or ECU11_0540 or ECU11_0840.
Subsystem: Biomass and maintenance functions

- H2O + 5,10-Methenyltetrahydrofolate -> 5-Formyltetrahydrofolate + H+ in the cytoplasm. Tetrahydrofolate aminomethyltransferase (EC 2.1.2.10), no gene assigned.
- Folate + NADPH -> 7,8-Dihydrofolate + NADP+ in the cytoplasm. Folate reductase (EC 1.5.1.3), no gene assigned.
Subsystem: Folate Metabolism

- Acetyl-CoA + D-Glucosamine 6-phosphate -> N-Acetyl-D-glucosamine 6-phosphate + CoA + H+ in the cytoplasm. N acetylglucosamine 6 phosphate synthase (EC 2.3.1.4), no gene assigned.
- N-Acetyl-D-glucosamine 6-phosphate -> N-Acetyl-D-glucosamine 1-phosphate in the cytoplasm. Phosphoacetylglucosamine mutase (EC 5.4.2.3), no gene assigned.
Subsystem: Aminosugars metabolism

- CTP + Glycerol 3-phosphate + H+ -> CDPglycerol + Diphosphate in the cytoplasm. Glycerol-3-phosphate cytidylyltransferase (EC 2.7.7.39), no gene assigned.
Subsystem: Teichoic acid biosynthesis

- H+ + Lipoamide + Pyruvate -> S-Acetyldihydrolipoamide + CO2 in the cytoplasm. Pyruvate dehydrogenase (lipoamide) (EC 1.2.4.1), no gene assigned.
Subsystem: Gluconeogenesis

- L-Arginine [extracellular] + ATP [cytoplasm] + H2O [cytoplasm] -> ADP [cytoplasm] + L-Arginine [cytoplasm] + H+ [cytoplasm] + Phosphate [cytoplasm]. L-arginine transport via ABC system (EC 3.6.3.21), no gene assigned.
- ATP [cytoplasm] + H2O [cytoplasm] + L-Lysine [extracellular] -> ADP [cytoplasm] + H+ [cytoplasm] + L-Lysine [cytoplasm] + Phosphate [cytoplasm]. L-lysine transport via ABC system (EC 3.6.3.21), no gene assigned.
Subsystem: ATP-driven transport

- Oxidized flavoprotein (cytochrome P-450) + H+ + NADPH -> Reduced flavoprotein (cytochrome P-450) + NADP+ in the cytoplasm. Cytochrome P-450 reductase, cytosol (EC 1.6.2.4), no gene assigned.
Subsystem: Drug metabolism - other enzymes

- CoA + 3-Oxoadipyl-CoA -> Acetyl-CoA + Succinyl-CoA in the cytoplasm. 3-oxoadipyl-CoA thiolase (EC 2.3.1.16, 2.3.1.174), no gene assigned.
Subsystem: Benzoate degradation

- L-Aspartate + ATP + L-Glutamine + H2O -> AMP + L-Asparagine + L-Glutamate + H+ + Diphosphate in the cytoplasm. Asparagine synthase (glutamine-hydrolysing) (EC 6.3.5.4), no gene assigned.
- L-Aspartate + ATP + Ammonium -> AMP + L-Asparagine + H+ + Diphosphate in the cytoplasm. Asparagine synthetase (EC 6.3.1.1, 6.3.5.4), no gene assigned.
Subsystem: Alanine and Aspartate Metabolism

- 2 H+ + 2 Superoxide anion -> Hydrogen peroxide + O2 in the cytoplasm. Superoxide dismutase (EC 1.15.1.1), no gene assigned.
Subsystem: ROS Detoxification

- Hydrogen peroxide + Reduced thioredoxin -> 2 H2O + Oxidized thioredoxin in the cytoplasm. Hydrogen peroxide reductase (thioredoxin) (EC 1.11.1.16, 1.11.1.15), no gene assigned.
Subsystem: Cofactor and Prosthetic Group Metabolism

- L-Arabinose + H+ + NADPH -> L Arabinitol + NADP+ in the cytoplasm. Arabinose reductase (EC 1.1.1.2, 1.1.1.21), no gene assigned.
- H2O + UDP-D-glucuronate -> D-Glucuronate + H+ + UDP in the cytoplasm. UDP-glucuronate glucuronohydrolase (EC 2.4.1.17), encoded by ECU02_1460.
Subsystem: Pentose and glucuronate interconversions

- 2 5 diamino 6 ribitylamino 4 3H pyrimidinone 5 phosphate + H2O + H+ -> 5-Amino-6-(5'-phosphoribitylamino)uracil + Ammonium in the cytoplasm. 2 5 diamino 6 ribitylamino 4 3H  pyrimidinone 5  phosphate deaminase, no gene assigned.
Subsystem: Riboflavin metabolism

- ATP + CoA + Octadecadienoate n C182 -> AMP + Octadecynoyl CoA n C182CoA + Diphosphate in the cytoplasm. Fatty acid  CoA ligase  octadecynoate, no gene assigned.
- 3-Oxoacyl-CoA + CoA -> Acetyl-CoA + Acyl-CoA in the cytoplasm. KATp (EC 2.3.1.16), no gene assigned.
Subsystem: Fatty acid biosynthesis

- Farnesyl diphosphate + Isopentenyl diphosphate -> Geranylgeranyl diphosphate + Diphosphate in the cytoplasm. Farnesyltranstransferase (EC 2.5.1.29), no gene assigned.
- CoA + H+ + Hydroxymethylglutaryl CoA C27H39N7O20P3S -> Acetoacetyl-CoA + Acetyl-CoA + H2O in the cytoplasm. Hydroxymethylglutaryl CoA synthase (EC 2.3.3.10), no gene assigned.
Subsystem: Cholesterol metabolism

- H+ + NADPH + D-Xylose -> NADP+ + Xylitol in the cytoplasm. Xylose reductase (EC 1.1.1.21, 1.1.1.307), no gene assigned.
Subsystem: Xylose Metabolism

- Beta-D-Fructose 6-phosphate + L-Glutamine -> D-Glucosamine 6-phosphate + L-Glutamate in the cytoplasm. L-glutamine:D-fructose-6-phosphate isomerase (deaminating) (EC 2.6.1.16), no gene assigned.
Subsystem: Amino sugar and nucleotide sugar metabolism

- 3 H2O + Hydrogen sulfide + 3 NADP+ -> 4 H+ + 3 NADPH + Sulfite in the cytoplasm. Sulfite reductase  NADPH2 (EC 1.8.1.2), no gene assigned.
Subsystem: Phosphate and sulfur

- 2 methylbutyraldehyde + H+ + NADPH -> 2 methyl 1 butanol + NADP+ in the cytoplasm. Aldehyde dehydrogenase  2 methylbutanol  NADP (EC 1.1.1.2, 1.1.1.21), no gene assigned.
Subsystem: Complex Alcohol Metabolism

- S-Adenosyl-L-methionine + 2 3 Carboxy 3 aminopropyl L histidine -> S-Adenosyl-L-homocysteine + 2 3 Carboxy 3 methylammonio propyl L histidine + H+ in the cytoplasm. Diphthine synthase (EC 2.1.1.98), no gene assigned.
- Hydrogen sulfide + O-Succinyl-L-homoserine -> L-Homocysteine + Succinate in the cytoplasm. O succinylhomoserine lyase  H2S (EC 2.5.1.-, 2.5.1.48), no gene assigned.
Subsystem: Methionine Metabolism

- Glycylpeptide + Tetradecanoyl-CoA (n-C14:0CoA) -> CoA + N Tetradecanoylglycylpeptide in the cytoplasm. Glycylpeptide N tetradecanoyltransferase (EC 2.3.1.97), no gene assigned.
- L-Alanine + Reduced glutathione -> Cys Gly + 5 L Glutamyl L alanine in the cytoplasm. G glutamyltransferase (EC 2.3.2.2), no gene assigned.
Subsystem: Other Amino Acid Metabolism

- H2O + 0.005 Phosphatidylcholine yeast specific -> 0.02 Decanoate (n-C10:0) + 0.06 Dodecanoate (n-C12:0) + 0.5 Sn-Glycero-3-phosphocholine + H+ + 0.27 Hexadecanoate (n-C16:0) + 0.17 Hexadecenoate (n-C16:1) + 0.05 Octadecanoate (n-C18:0) + 0.24 Octadecenoate (n-C18:1) + 0.09 Octadecadienoate n C182 + 0.1 Tetradecanoate (n-C14:0) in the cytoplasm. Phospholipase B  phosphatidylcholine   yeast specific, no gene assigned.
- H2O + 0.01 Phosphatidylcholine yeast specific -> Choline + H+ + 0.01 Phosphatidate yeast specific in the cytoplasm. Phospholipase D  yeast specific, no gene assigned.
Subsystem: Phospholipid Metabolism

- All trans Decaprenyl diphosphate + Isopentenyl diphosphate -> Diphosphate + Undecaprenyl diphosphate in the cytoplasm. Undecaprenyl-diphosphate synthase, no gene assigned.
- (E,E,E,E,E,E,E,Z,Z) Decaprenyl diphosphate + Isopentenyl diphosphate -> Diphosphate + Undecaprenyl diphosphate in the cytoplasm. UDPDPS2, no gene assigned.
Subsystem: Polyprenyl Metabolism

- 4-Hydroxybenzoate + All-trans-Octaprenyl diphosphate (5 repeating units) -> 3 Hexaprenyl 4 hydroxybenzoate + Diphosphate in the cytoplasm. HBZOPT6, no gene assigned.
- 2-Octaprenyl-6-hydroxyphenol (5 repeating units) + S-Adenosyl-L-methionine -> 2-Octaprenyl-6-methoxyphenol (5 repeating units) + S-Adenosyl-L-homocysteine + H+ in the cytoplasm. OHPHM6n, no gene assigned.
Subsystem: Quinone Biosynthesis

- Nitrate + Reduced thioredoxin -> H2O + Nitrite + Oxidized thioredoxin in the cytoplasm. NTRARz, no gene assigned.
Subsystem: Nitrite metabolism

- Folate + H+ + NADPH -> 7,8-Dihydrofolate + NADP+ in the cytoplasm. Folate reductase (EC 1.5.1.3), no gene assigned.
- 7,8-Dihydrofolate + H+ + NADH -> NAD+ + 5,6,7,8-Tetrahydrofolate in the cytoplasm. Dihydrofolate reductase (NAD+) (EC 1.5.1.3), no gene assigned.
Subsystem: One carbon pool by folate

- H2O + Diphosphate -> H+ + 2 Phosphate in the cytoplasm. Inorganic diphosphatase (EC 3.6.1.1), no gene assigned.
- L-Malate + NADP+ -> CO2 + NADPH + Pyruvate in the cytoplasm. Malic enzyme (NADP) (EC 1.1.1.40), no gene assigned.
Subsystem: Anaplerotic Reactions

- (S)-3-Methyl-2-oxopentanoate + H+ + Lipoamide -> S-(2-Methylbutanoyl)-dihydrolipoamide + CO2 in the cytoplasm. 3-Methyl-2-oxopentanoate:lipoamide oxidoreductase(decarboxylating and acceptor-2-methylpropanoylating) (EC 1.2.4.4), no gene assigned.
Subsystem: Lipid Metabolism

- 2 H+ + Alpha-D-Ribose 5-phosphate + Uracil -> H2O + Pseudouridine 5 phosphate C9H11N2O9P in the cytoplasm. Pseudouridylate synthase, no gene assigned.
Subsystem: Translation

- FAD + Glycerol 3-phosphate -> Dihydroxyacetone phosphate + FADH2 in the cytoplasm. Glycerol-3-phosphate dehydrogenase (FAD) (EC 1.1.5.3, 1.1.99.5), no gene assigned.
Subsystem: Central Metabolism

- 3-Oxopimeloyl-CoA + CoA -> Acetyl-CoA + Glutaryl-CoA mitochondria + 5 H+ in the cytoplasm. Oxopimelylcoa:glutarylcoa acyltransferase (EC 2.3.1.16), no gene assigned.
Subsystem: Aromatic Compound degradation

- Dolichol phosphate C15H27O4P + GDP-D-mannose -> Dolichyl phosphate D mannose + GDP in the cytoplasm. Dolichyl-phosphate beta-D-mannosyltransferase, no gene assigned.
- Farnesyl diphosphate + Isopentenyl diphosphate -> Diphosphate + Trans,trans,cis-Geranylgeranyl diphosphate in the cytoplasm. Trans,trans,cis-geranylgeranyl diphosphate synthase (EC 2.5.1.-), no gene assigned.
Subsystem: N-Glycan biosynthesis

- R Acetoin + CoA + NAD+ -> Acetaldehyde + Acetyl-CoA + H+ + NADH in the cytoplasm. Acetoin dehydrogenase, no gene assigned.
Subsystem: Alternate Carbon, Butanediol Metabolism

- Reduced glutathione + H2O -> Cys Gly + L-Glutamate in the extracellular. Gamma glutamyltransferase (EC 3.4.19.13), no gene assigned.
- L-Arginine + ATP -> ADP + L Arginine phosphate + H+ in the cytoplasm. ATPL arginine N phosphotransferase (EC 2.7.3.3), encoded by ECU02_0500.
Subsystem: Amino acids and related molecules

- Alpha-D-glucose 6 phosphate + UDPglucose -> H+ + Alpha,alpha'-Trehalose 6-phosphate + UDP in the cytoplasm. UDPglucose:D-glucose-6-phosphate 1-alpha-D-glucosyltransferase (EC 2.4.1.15), encoded by ECU01_0800.
- H2O + Trehalose -> 2 D-Glucose in the extracellular. Alpha,alpha-trehalase (EC 3.2.1.28), encoded by ECU02_1370.
Subsystem: Starch and sucrose metabolism

- Anthranilate + 5-Phospho-alpha-D-ribose 1-diphosphate -> Diphosphate + N-(5-Phospho-D-ribosyl)anthranilate in the cytoplasm. Anthranilate phosphoribosyltransferase (EC 2.4.2.18), encoded by ECU01_1250.
Subsystem: Tyrosine, Tryptophan, and Phenylalanine Metabolism

- 4 Fe2+ + 4 H+ + O2 -> 4 Iron (Fe3+) + 2 H2O in the extracellular. Fe(II):oxygen oxidoreductase Porphyrin and chlorophyll metabolism EC:1.16.3.1, encoded by ECU01_1310 or ECU06_1380.
- Heme O C49H56FeN4O5 + NADH + O2 -> H2O + Heme A C49H55FeN4O6 + NAD+ in the cytoplasm. Heme O monooxygenase  mitochondrial, no gene assigned.
Subsystem: Porphyrin and chlorophyll metabolism

- CoA + H2O -> 2 H+ + Pantetheine 4'-phosphate + Adenosine 3',5'-bisphosphate in the cytoplasm. Acyl Carrier Protein Synthase (EC 3.6.1.-), encoded by ECU03_1460 or ECU09_0450 or ECU10_0640 or ECU10_0990.
Subsystem: Vitamins and Cofactor Biosynthesis

- 5-Oxo-4,5-dihydrofuran-2-acetate + H2O -> 3-Oxoadipate + H+ in the cytoplasm. 3-oxoadipate enol-lactone hydrolase (EC 3.1.1.24), encoded by ECU05_0830.
Subsystem: Aromatic Compounds Degradation, B Ketoadipate pathway

- H2O + Phenylacetyl-CoA -> CoA + Phenylacetic acid in the cytoplasm. Phenylacetyl CoA thioesterase (EC 3.1.2.-, 3.1.2.23, 3.1.2.20), encoded by ECU05_1520.
Subsystem: Aromatic Acid Breakdown

- 2,5-Diaminopyrimidine nucleoside triphosphate + 4 H+ -> 2,5-Diamino-6-(5-triphosphoryl-3,4-trihydroxy-2-oxopentyl)- amino-4-oxopyrimidine in the cytoplasm. GTP 7,8-8,9-dihydrolase Folate biosynthesis EC:3.5.4.16, encoded by ECU07_0100.
Subsystem: TETRAHYDROBIOPTERIN METABOLISM

- Isocitrate + NADP+ -> Oxalatosuccinate(3-) + H+ + NADPH in the cytoplasm. Isocitrate:NADP+ oxidoreductase (decarboxylating) Citrate cycle (TCA cycle) EC:1.1.1.42, encoded by ECU08_1805.
Subsystem: Citrate cycle (TCA cycle)

- CO2 + H2O -> H+ + Bicarbonate in the extracellular. HCO3 equilibration reaction, extracellular (EC 4.2.1.1), encoded by ECU10_0610.
Subsystem: Urea cycle/amino group metabolism

- CO2 + H2O -> H+ + Bicarbonate in the cytoplasm. HCO3 equilibration reaction (EC 4.2.1.1), encoded by ECU10_0610.
Subsystem: Butanoate metabolism

- CTP + H+ + 1-(9Z)-octadecenoyl,2-hexadecanoyl-sn-glycerol 3-phosphate -> CDP-1-(11Z)-octadecenoyl,2-hexadecanoyl-sn-glycerol + Diphosphate in the cytoplasm. CDP-diacylglycerol synthase (18:1(9Z)/16:0), no gene assigned.
Subsystem: Phosphoglycerolipid metabolism

- 2 Reduced ferredoxin -> 2 Oxidized ferredoxin + Hydrogen + 2 H+ in the cytoplasm. (FeFe)-hydrogenase, cytoplasm (EC 1.12.7.2, 1.12.99.-), no gene assigned.
Subsystem: Pyruvate metabolism;Glyoxylate metabolism

- H+ + Pyruvate + Thiamine diphosphate -> 2-(alpha-Hydroxyethyl)thiamine diphosphate + CO2 in the cytoplasm. Acetolactate synthase (step 1), no gene assigned.
Subsystem: Glycolysis/Gluconeogensis/Butanoate metabolism

- 2 H+ [cytoplasm] + Menaquinol 8 [cytoplasm] + 0.5 O2 [cytoplasm] -> H2O [cytoplasm] + 2 H+ [extracellular] + Menaquinone 8 [cytoplasm]. CYTBD2, no gene assigned.
Subsystem: Redox Metabolism

- ATP [cytoplasm] + H2O [cytoplasm] + Ornithine [extracellular] -> ADP [cytoplasm] + H+ [cytoplasm] + Ornithine [cytoplasm] + Phosphate [cytoplasm]. Ornithine transport via ABC system (EC 3.6.3.21), no gene assigned.
Subsystem: ORN transport

- ATP + D-Glucose 1-phosphate -> ADPglucose + Diphosphate in the cytoplasm. Glucose-1-phosphate adenylyltransferase (chloroplast) (EC 2.7.7.27), encoded by ECU05_1360 or ECU10_0700.
Subsystem: Starch metabolism

- H2O + NADP+ + L Saccharopine -> L 2 Aminoadipate 6 semialdehyde + L-Glutamate + H+ + NADPH in the cytoplasm. Saccharopine dehydrogenase (NAD, L-glutamate forming), mitochondrial (EC 1.5.1.10, 1.5.1.9), encoded by ECU10_1490.
Subsystem: Lysine metabolism

- D-Erythrose 4-phosphate + D-Xylulose 5-phosphate -> Beta-D-Fructose 6-phosphate + Glyceraldehyde 3-phosphate in the cytoplasm. Transketolase 2 (EC 2.2.1.1), no gene assigned.
Subsystem: Pentose phosphate pathway;Carbon fixation

- H2O + Two disacharide linked murein units, tripeptide crosslinked tripeptide (A2pm->A2pm) (middle of chain) -> Two linked disacharide tripeptide murein units (uncrosslinked, middle of chain) in the extracellular. Murein L,D-endopeptidase (murein3px3p) (periplasm), no gene assigned.
- H2O + Two disacharide linked murein units, pentapeptide corsslinked tripeptide (A2pm->A2pm) (middle of chain) -> Two linked disacharide pentapeptide and tripeptide murein units (uncrosslinked, middle of chain) in the extracellular. Murein L,D-endopeptidase (murein5px3p) (periplasm), no gene assigned.
Subsystem: Murein Recycling

- Anthranilate + 5-Phospho-alpha-D-ribose 1-diphosphate -> H+ + Diphosphate + N-(5-Phospho-D-ribosyl)anthranilate in the cytoplasm. N-(5-Phospho-D-ribosyl)anthranilate:pyrophosphate phosphoribosyl-transferase (EC 2.4.2.18), encoded by ECU01_1250.
Subsystem: Phenylalanine, tyrosine and tryptophan biosynthesis

- Dimethylallyl diphosphate + Isopentenyl diphosphate -> Geranyl diphosphate + H+ + Diphosphate in the cytoplasm. Geranyl pyrophosphate synthase, chloroplast (EC 2.5.1.1), encoded by ECU11_1810.
Subsystem: Biosynthesis of steroids

- Dihydroxyacetone phosphate + D-Erythrose 4-phosphate -> Sedoheptulose 1,7-bisphosphate in the cytoplasm. Sedoheptulose 1,7-bisphosphate D-glyceraldehyde-3-phosphate-lyase (EC 4.1.2.13), no gene assigned.
- H+ + Bicarbonate -> CO2 + H2O in the cytoplasm. Carbonate dehydratase (HCO3 equilibration reaction), irreversible, chloroplast (EC 4.2.1.1), encoded by ECU10_0610.
Subsystem: Carbon fixation

- 2-(alpha-Hydroxyethyl)thiamine diphosphate + Lipoamide -> S-Acetyldihydrolipoamide + Thiamine diphosphate in the cytoplasm. Pyruvate dehydrogenase (lipoamide), chloroplast irreversible (EC 1.2.4.1), no gene assigned.
Subsystem: Glycolysis / Gluconeogenesis;Alanine and aspartate metabolism

- ATP + D-Glucose -> ADP + Beta D glucose 6 phosphate + H+ in the cytoplasm. Glucokinase (EC 2.7.1.2), no gene assigned.
Subsystem: GlycolysisGluconeogenesis

- ATP + (R)-Glycerate -> 3-Phospho-D-glycerate + ADP + H+ in the cytoplasm. Glycerate kinase (EC 2.7.1.31), no gene assigned.
- 2 Glyoxylate + H+ -> 2-Hydroxy-3-oxopropanoate + CO2 in the cytoplasm. Glyoxalate carboligase (EC 4.1.1.47), no gene assigned.
Subsystem: Glyoxylate Metabolism

- (S)-2-Acetolactate -> 3-Hydroxy-3-methyl-2-oxobutanoic acid in the cytoplasm. Ketol-acid reductoisomerase,  3-Hydroxy-3-methyl-2-oxobutanoic acid forming (EC 5.4.99.3, 1.1.1.86), no gene assigned.
- 3-Hydroxy-3-methyl-2-oxobutanoic acid + H+ + NADPH -> (R)-2,3-Dihydroxy-3-methylbutanoate + NADP+ in the cytoplasm. Ketol-acid reductoisomerase, (R)-2,3-Dihydroxy-3-methylbutanoate forming (EC 1.1.1.86), no gene assigned.
Subsystem: Valine, leucine and isoleucine biosynthesis

- 2 H2O + O2 + Urate -> Allantoin + CO2 + Hydrogen peroxide in the cytoplasm. Uricase (EC 1.7.3.3), no gene assigned.
Subsystem: Nucleotides and nucleic acids

- Pyridoxamine + Pyruvate -> L-Alanine + Pyridoxal in the cytoplasm. Pyridoxamine-pyruvic transaminase, no gene assigned.
Subsystem: Vitamin B6 metabolism

- Formamide + H2O -> Formate + Ammonium in the cytoplasm. FORAMD (EC 3.5.1.49), no gene assigned.
Subsystem: Carbohydrates and related molecules

- Agmatine + H2O + H+ -> N-Carbamoylputrescine + Ammonium in the cytoplasm. Agmatine deiminase, nucleus (EC 3.5.3.12), no gene assigned.
Subsystem: Polyamine metabolism

- H2O + Maleamate -> H+ + Maleate + Ammonia in the cytoplasm. MALMDA (EC 3.5.1.107), no gene assigned.
Subsystem: Nicotinic acid pathway

- 2 Formate + 2 H+ + O2 -> 2 CO2 + 2 H2O in the cytoplasm. Formate dehydrogenase (cytochrome c553), no gene assigned.
Subsystem: Photorespiration/Glyoxylate Degredation

- N-Carbamoylputrescine + 2 H2O + 2 H+ -> Bicarbonate + Ammonium + Putrescine in the cytoplasm. N-carbamoylputrescine amidohydrolase, no gene assigned.
- H2O + 2 H+ + (-)-Ureidoglycolate -> CO2 + Glyoxylate + 2 Ammonium in the cytoplasm. Ureidoglycolate hydrolase (EC 3.5.3.19, 3.5.1.116), no gene assigned.
Subsystem: Nitrogen metabolism

- Beta-1,3/1,4-glucan (Barley, n=6, Glc beta1->3,4 Glc) + 5 H2O -> 6 D-Glucose in the cytoplasm. Glucan hydrolysis by beta-1,4- and beta-1,3 glucosidase, no gene assigned.
- Beta-1,3/1,4-glucan (Barley, n=1500, Glc beta1->3,4 Glc) + 249 H2O -> 250 Beta-1,3/1,4-glucan (Barley, n=6, Glc beta1->3,4 Glc) in the extracellular. Glucan hydrolysis by beta-1,4- and beta-1,3 glucosidase, no gene assigned.
Subsystem: Glucan Metabolism

- -> DGDP + DGTP + H+ in the cytoplasm. Deoxynucleotide carrier (dgtp), mitochondrial, no gene assigned.
Subsystem: Transport, mitochondria

- 2 H2O + Ammonium + 0.5 O2 + Pyridoxal -> 2 Hydrogen peroxide + Pyridoxamine in the cytoplasm. Pyridoxal oxidase (EC 1.4.3.5), no gene assigned.
Subsystem: Pyridoxine Metabolism

- H2O + Leucylleucine -> 2 L-Leucine in the cytoplasm. Hydrolysis of Leucylleucine in the small intestine for cellular uptake (EC 3.4.13), no gene assigned.
Subsystem: Alternate Carbon and Nitrogen source, Dipeptide Metabolism

- Acetyl-CoA + 23 H+ + 8 Malonyl CoA + 16 NADPH -> 8 CO2 + 9 CoA + 7 H2O + 16 NADP+ + Octadecanoate (n-C18:0) in the cytoplasm. B-ketoacyl synthetase (octadecanoate) (EC 2.3.1.41), no gene assigned.
Subsystem: Fatty acid synthesis

- L-Homoserine + O-Phospho-L-serine -> O-Phospho-L-homoserine + L-Serine in the cytoplasm. Phosphoserine:homoserine phosphotransferase, no gene assigned.
Subsystem: Amino Acid Metabolism

- Fumarate + H2O -> L-Malate in the cytoplasm. Fumarase (EC 4.2.1.2), no gene assigned.
Subsystem: Citric Acid Cycle

- 3 H2O + L-Histidine -> Formamide + L-Glutamate + Ammonium in the cytoplasm. Histidine degradation to glu l, no gene assigned.
Subsystem: Amino acid metabolism: Histidine metabolism

- 4-Phospho-L-aspartate + H+ + NADPH -> L-Aspartate 4-semialdehyde + NADP+ + Phosphate in the cytoplasm. Aspartate-semialdehyde dehydrogenase (EC 1.2.1.11), no gene assigned.
Subsystem: Glycine, serine and threonine metabolism;Lysine biosynthesis